Generated by homology with MetaCyc database (JunGeng/Microbiota-D3): glycogen degradation I
Organism: Eubacterium limosum
4 reactions and 4 genes.

1. phosphoglucomutase;alpha-phosphoglucomutase (PHOSPHOGLUCMUT-RXN), EC 5.4.2.2
   alpha-D-glucopyranose 1-phosphate <=> D-glucose-6-phosphate  (system)
   Genes: B2M23_RS05945

2. glucokinase;alpha-D-glucopyranose 6-kinase;ATP:D-glucose 6-phosphotransferase;hexokinase (GLUCOKIN-RXN), EC 2.7.1.1, 2.7.1.2
   ATP + D-Glucose => ADP + D-glucose-6-phosphate + H+  (system)
   Genes: B2M23_RS02040

3. maltodextrin glucosidase (RXN0-5183), EC 3.2.1.20
   maltotriose + H2O => D-Glucose + Maltose  (system)
   Genes: WP_038353083.1

4. amylomaltase;maltotriose alpha-1,4-glucanotransferase;maltotriose 4-alpha-glucanotransferase;maltotriose alpha-1,4-D-glucanotransferase (AMYLOMALT-RXN), EC 2.4.1.25
   D-Glucose + maltotetraose <=> Maltose + maltotriose  (system)
   Genes: malQ

Genes: B2M23_RS02040, WP_038353083.1, malQ, B2M23_RS05945